One subsystem of AGORA2 Escherichia coli p0305293 12, a genome-scale metabolic model of Escherichia coli p0305293 12, version 2.01: 29 reactions and 28 genes.

reaction | equation | compartment | EC | gene rule | PMID
acyl-CoA dehydrogenase (Isobutiryl-CoA) | 2 isobutyryl-CoA(4-) + O2 → 2 2-Methylprop-2-enoyl-CoA + 2 H2O | cytosol | 1.3.8.1 | ECP030529312_RS02980 | -
dihydroxy-acid dehydratase (2,3-dihydroxy-3-methylbutanoate) | (R)-2,3-Dihydroxy-3-methylbutanoate → 3-methyl-2-oxobutanoate + H2O | cytosol | 4.2.1.9 | 1116100.3.4446.peg | -
3-methyl-2-oxobutanoate synthase | 3-Carboxy-3-hydroxy-4-methylpentanoate + CoA + H+ ⇌ 3-methyl-2-oxobutanoate + Acetyl-CoA + H2O | cytosol | 2.3.3.13, 4.1.3.12 | 1116100.3.407.peg | -
Valine Transaminase | 2-Oxoglutarate + L-valine ⇌ 3-methyl-2-oxobutanoate + L-glutamate | cytosol | 2.6.1.42, 2.6.1.6 | 1116100.3.4445_18.peg | -
Valine-pyruvate aminotransferase, reversible | Pyruvate + L-valine ⇌ 3-methyl-2-oxobutanoate + L-alanine | cytosol | 2.6.1.66 | 1116100.3.4230.peg | -
Isoleucine Transaminase | 2-Oxoglutarate + L-isoleucine ⇌ 3-methyl-2-oxopentanoate + L-glutamate | cytosol | 2.6.1.42 | 1116100.3.4445_18.peg | -
2-oxoisovalerate dehydrogenase (acylating; 3-methyl-2-oxopentanoate) | 3-methyl-2-oxopentanoate + CoA + NAD+ → 2-methylbutanoyl-CoA(4-) + CO2 + NADH | cytosol | 1.2.1.25 | - | -
(S)-2-methylbutanoyl-CoA:oxygen 2,3-oxidoreductase | 2 2-methylbutanoyl-CoA(4-) + O2 → 2 2-methylcrotonoyl-CoA(4-) + 2 H2O | cytosol | 1.3.8.1 | ECP030529312_RS02980 | -
Leucine Transaminase | 2-Oxoglutarate + L-leucine ⇌ 4-methyl-2-oxopentanoate + L-glutamate | cytosol | 2.6.1.42, 2.6.1.6, 2.6.1.67 | 1116100.3.4445_18.peg | -
2-oxoisovalerate dehydrogenase (acylating; 4-methyl-2-oxopentaoate) | 4-methyl-2-oxopentanoate + CoA + NAD+ ⇌ CO2 + Isovaleryl-CoA + NADH | cytosol | 1.2.1.25 | - | -
3 hydroxyisobutyrate dehydrogenase | 3-hydroxy-2-methylpropanoate + NAD+ → 2-methyl-3-oxopropanoate + H+ + NADH | cytosol | 1.1.1.31 | ECP030529312_RS01340 or ECP030529312_RS14710 | -
(2R,3S)-3-methylmalate:NAD+ oxidoreductase | D-erythro-3-Methylmalate + NAD+ → 2-Oxobutanoate + CO2 + NADH | cytosol | - | 1116100.3.406.peg | -
(S)-2-Aceto-2-hydroxybutanoate pyruvate-lyase (carboxylating) | 2-Oxobutanoate + Hydroxy ethyl Thiamin diphosphate ⇌ (S)-2-Aceto-2-hydroxybutanoate + Thiamine diphosphate | cytosol | 2.2.1.6 | 1116100.3.412_6.peg or 1116100.3.413_7.peg or 1116100.3.4347_7.peg or 1116100.3.4348_6.peg or 1116100.3.4443_6.peg or 1116100.3.4444_7.peg | -
(S)-2-Aceto-2-hydroxybutanoate isomerase | (S)-2-Aceto-2-hydroxybutanoate ⇌ (R)-3-Hydroxy-3-methyl-2-oxopentanoate | cytosol | 1.1.1.86, 5.4.99.3 | ECP030529312_RS22490 | -
(R)-2,3-Dihydroxy-3-methylpentanoate:NADP+ oxidoreductase | (R)-2,3-Dihydroxy-3-methylpentanoate + NADP+ ⇌ (R)-3-Hydroxy-3-methyl-2-oxopentanoate + H+ + NADPH | cytosol | 1.1.1.86 | ECP030529312_RS22490 | -
ketol-acid reductoisomerase (2-Acetolactate) | (S)-2-Aceto-2-hydroxybutanoate + H+ + NADPH ⇌ (R)-2,3-Dihydroxy-3-methylpentanoate + NADP+ | cytosol | 1.1.1.86 | 1116100.3.4449.peg | -
Dihydroxy-acid dehydratase (2,3-dihydroxy-3-methylpentanoate) | (R)-2,3-Dihydroxy-3-methylpentanoate → 3-methyl-2-oxopentanoate + H2O | cytosol | 4.2.1.9 | 1116100.3.4446.peg | -
pyruvatethiamin diphosphate acetaldehydetransferase | H+ + Pyruvate + Thiamine diphosphate → CO2 + Hydroxy ethyl Thiamin diphosphate | cytosol | 2.2.1.6 | ((ECP030529312_RS21940 or ECP030529312_RS02140 or ECP030529312_RS22460) and (ECP030529312_RS02145 or ECP030529312_RS21935 or ECP030529312_RS22465)) or ECP030529312_RS02325 | -
2-Acetolactate pyruvate-lyase (carboxylating) | (S)-2-Acetolactate + Thiamine diphosphate ⇌ Hydroxy ethyl Thiamin diphosphate + Pyruvate | cytosol | 2.2.1.6 | 1116100.3.412_6.peg or 1116100.3.413_7.peg or 1116100.3.4347_7.peg or 1116100.3.4348_6.peg or 1116100.3.4443_6.peg or 1116100.3.4444_7.peg | -
Lipoamide synthase | S-Acetyldihydrolipoamide + Thiamine diphosphate → Hydroxy ethyl Thiamin diphosphate + lipoamide | cytosol | 1.2.4.1 | ECP030529312_RS02325 | -
3-isopropylmalate dehydrogenase (EC 1.1.1.85) | 3-Carboxy-2-hydroxy-4-methylpentanoate + NAD+ ⇌ 3-Carboxy-4-methyl-2-oxopentanoate + H+ + NADH | cytosol | 1.1.1.85 | 1116100.3.406.peg | -
2-Oxo-4-methyl-3-carboxypentanoate decarboxylation | 3-Carboxy-4-methyl-2-oxopentanoate + H+ → 4-methyl-2-oxopentanoate + CO2 | cytosol | 1.1.1.85 | - | -
3-isopropylmalate dehydratase | 3-Carboxy-2-hydroxy-4-methylpentanoate ⇌ 2-Isopropylmaleate + H2O | cytosol | 4.2.1.33 | 1116100.3.404_16.peg or 1116100.3.405_15.peg | -
2-isopropylmalate hydratase | 2-Isopropylmaleate + H2O ⇌ 3-Carboxy-3-hydroxy-4-methylpentanoate | cytosol | 4.2.1.33 | 1116100.3.404_16.peg or 1116100.3.405_15.peg | -
ketol-acid reductoisomerase (2,3-dihydroxy-3-methylbutanoate) | (R)-2,3-Dihydroxy-3-methylbutanoate + NADP+ ⇌ (S)-2-Acetolactate + H+ + NADPH | cytosol | 1.1.1.86 | 1116100.3.4449.peg | -
(S)-2-Acetolactate isomerase | (S)-2-Acetolactate ⇌ 2-Oxo-3-hydroxyisovalerate | cytosol | 5.4.99.3, 1.1.1.86 | 1116100.3.4449.peg | -
ketol-acid reductoisomerase (2,3-dihydroxy-3-methylbutanoate) | (R)-2,3-Dihydroxy-3-methylbutanoate + NADP+ ⇌ 2-Oxo-3-hydroxyisovalerate + H+ + NADPH | cytosol | 1.1.1.86 | 1116100.3.4449.peg | -
2-Methylacetyl-CoA thiolase | 2-methylacetoacetyl-CoA(4-) + CoA → Acetyl-CoA + Propanoyl-CoA | cytosol | 2.3.1.16 | ECP030529312_RS14715 or ECP030529312_RS01345 | -
Methylmalonyl Coenzyme A Decarboxylase | H+ + (S)-methylmalonyl-CoA(5-) → CO2 + Propanoyl-CoA | cytosol | 4.1.1.9 | ECP030529312_RS17715 | -

Subsystem: Valine, leucine, and isoleucine metabolism